C1R06 (sirno/niche_expansion_data): Glycerophospholipid metabolism
Organism: an organism or community that the file does not name
149 reactions and 18 genes.
The model file names no subsystems; reactions are grouped by the subsystem or pathway that their identifiers have in BiGG, VMH, KEGG or MetaCyc, so a group may be only a fragment of its pathway.

- Dodecanoyl-ACP (n-C12:0ACP) + H+ + Phosphate → Acyl carrier protein + Dodecanoly-phosphate (n-C12:0) in the cytosol. Acyl-(acyl carrier protein):phosphate acyltransferase (C12:0), encoded by SEED_fig_6666666_304724_peg_1070 or (SEED_fig_6666666_304724_peg_1070 and SEED_fig_6666666_304724_peg_1073).
- Dodecanoly-phosphate (n-C12:0) + Glycerol 3-phosphate → 1-dodecanoyl-sn-glycerol 3-phosphate + H+ + Phosphate in the cytosol. Acyl-phosphate:glycerol-3-phosphate acyltransferase (C12:0), encoded by SEED_fig_6666666_304724_peg_460.
- 1-dodecanoyl-sn-glycerol 3-phosphate + Dodecanoyl-ACP (n-C12:0ACP) → Acyl carrier protein + 1,2-didodecanoyl-sn-glycerol 3-phosphate in the cytosol. 1-tetradecanoyl-sn-glycerol 3-phosphate O-acyltransferase (n-C12:0) (EC 2.3.1.51), encoded by SEED_fig_6666666_304724_peg_1892.
- CTP + H+ + 1,2-didodecanoyl-sn-glycerol 3-phosphate → CDP-1,2-didodecanoylglycerol + Diphosphate in the cytosol. CDP-diacylglycerol synthetase (n-C12:0) (EC 2.7.7.41), encoded by SEED_fig_6666666_304724_peg_1891 or SEED_fig_6666666_304724_peg_3987.
- CDP-1,2-didodecanoylglycerol + Glycerol 3-phosphate → CMP + H+ + Phosphatidylglycerophosphate (didodecanoyl, n-C12:0) in the cytosol. Phosphatidylglycerol synthase (n-C12:0) (EC 2.7.8.5), encoded by SEED_fig_6666666_304724_peg_1101.
- H2O + Phosphatidylglycerophosphate (didodecanoyl, n-C12:0) → Phosphatidylglycerol (didodecanoyl, n-C12:0) + Phosphate in the cytosol. Phosphatidylglycerol phosphate phosphatase (n-C14:0) (EC 3.1.3.27), encoded by SEED_fig_6666666_304724_peg_1270.
- CDP-1,2-didodecanoylglycerol + L-Serine → CMP + H+ + Phosphatidylserine (didodecanoyl, n-C12:0) in the cytosol. Phosphatidylserine syntase (n-C12:0) (EC 2.7.8.8), encoded by SEED_fig_6666666_304724_peg_2811.
- H+ + Phosphatidylserine (didodecanoyl, n-C12:0) → CO2 + Phosphatidylethanolamine (didodecanoyl, n-C12:0) in the cytosol. Phosphatidylserine decarboxylase (n-C12:0) (EC 4.1.1.65), encoded by SEED_fig_6666666_304724_peg_123.
- H2O + 1,2-didodecanoyl-sn-glycerol 3-phosphate → 1,2-Diacyl-sn-glycerol (didodecanoyl, n-C12:0) + Phosphate in the cytosol. Phosphatidate phosphatase (n-C12:0), no gene assigned.
- 1,2-Diacyl-sn-glycerol (didodecanoyl, n-C12:0) + ATP → ADP + H+ + 1,2-didodecanoyl-sn-glycerol 3-phosphate in the cytosol. Diacylglycerol kinase (n-C12:0), encoded by SEED_fig_6666666_304724_peg_3374.
- Dodecanoly-phosphate (n-C12:0) + H2O → Dodecanoate (n-C12:0) + 2 H+ + Phosphate in the cytosol. Acylphosphatase (C12:0), encoded by SEED_fig_6666666_304724_peg_3756.
- 2-Acyl-sn-glycero-3-phosphoethanolamine (n-C12:0) + ATP + Dodecanoate (n-C12:0) → AMP + Phosphatidylethanolamine (didodecanoyl, n-C12:0) + Diphosphate in the cytosol. 2-acyl-glycerophospho-ethanolamine acyltransferase (n-C12:0), encoded by SEED_fig_6666666_304724_peg_2234.
- 2-Acyl-sn-glycero-3-phosphoglycerol (n-C12:0) + ATP + Dodecanoate (n-C12:0) → AMP + Phosphatidylglycerol (didodecanoyl, n-C12:0) + Diphosphate in the cytosol. 2-acyl-glycerophospho-glycerol acyltransferase (n-C12:0), encoded by SEED_fig_6666666_304724_peg_2234.
- H+ + Myristoyl-ACP (n-C14:0ACP) + Phosphate → Acyl carrier protein + Tetradecanoyl-phosphate (n-C14:0) in the cytosol. Acyl-(acyl carrier protein):phosphate acyltransferase (C14:0), encoded by SEED_fig_6666666_304724_peg_1070 or (SEED_fig_6666666_304724_peg_1070 and SEED_fig_6666666_304724_peg_1073).
- Glycerol 3-phosphate + Tetradecanoyl-phosphate (n-C14:0) → 1-tetradecanoyl-sn-glycerol 3-phosphate + H+ + Phosphate in the cytosol. Acyl-phosphate:glycerol-3-phosphate acyltransferase (C14:0), encoded by SEED_fig_6666666_304724_peg_460.
- 1-tetradecanoyl-sn-glycerol 3-phosphate + Myristoyl-ACP (n-C14:0ACP) → Acyl carrier protein + 1,2-ditetradecanoyl-sn-glycerol 3-phosphate in the cytosol. 1-tetradecanoyl-sn-glycerol 3-phosphate O-acyltransferase (n-C14:0) (EC 2.3.1.51), encoded by SEED_fig_6666666_304724_peg_1892.
- CTP + H+ + 1,2-ditetradecanoyl-sn-glycerol 3-phosphate → CDP-1,2-ditetradecanoylglycerol + Diphosphate in the cytosol. CDP-diacylglycerol synthetase (n-C14:0) (EC 2.7.7.41), encoded by SEED_fig_6666666_304724_peg_1891.
- CDP-1,2-ditetradecanoylglycerol + Glycerol 3-phosphate → CMP + H+ + Phosphatidylglycerophosphate (ditetradecanoyl, n-C14:0) in the cytosol. Phosphatidylglycerol synthase (n-C14:0), encoded by SEED_fig_6666666_304724_peg_1101.
- H2O + Phosphatidylglycerophosphate (ditetradecanoyl, n-C14:0) → Phosphatidylglycerol (ditetradecanoyl, n-C14:0) + Phosphate in the cytosol. Phosphatidylglycerol phosphate phosphatase (n-C14:0), encoded by SEED_fig_6666666_304724_peg_1270.
- H2O + 1,2-ditetradecanoyl-sn-glycerol 3-phosphate → 1,2-Diacyl-sn-glycerol (ditetradecanoyl, n-C14:0) + Phosphate in the cytosol. Phosphatidate phosphatase (n-C14:0), no gene assigned.
- 1,2-Diacyl-sn-glycerol (ditetradecanoyl, n-C14:0) + ATP → ADP + H+ + 1,2-ditetradecanoyl-sn-glycerol 3-phosphate in the cytosol. Diacylglycerol kinase (n-C14:0), encoded by SEED_fig_6666666_304724_peg_3374.
- H2O + Tetradecanoyl-phosphate (n-C14:0) → 2 H+ + Phosphate + Tetradecanoate (n-C14:0) in the cytosol. Acylphosphatase (C14:0), encoded by SEED_fig_6666666_304724_peg_3756.
- 2-Acyl-sn-glycero-3-phosphoethanolamine (n-C14:0) + ATP + Tetradecanoate (n-C14:0) → AMP + Phosphatidylethanolamine (ditetradecanoyl, n-C14:0) + Diphosphate in the cytosol. 2-acyl-glycerophospho-ethanolamine acyltransferase (n-C14:0), encoded by SEED_fig_6666666_304724_peg_2234.
- 2-Acyl-sn-glycero-3-phosphoglycerol (n-C14:0) + ATP + Tetradecanoate (n-C14:0) → AMP + Phosphatidylglycerol (ditetradecanoyl, n-C14:0) + Diphosphate in the cytosol. 2-acyl-glycerophospho-glycerol acyltransferase (n-C14:0), encoded by SEED_fig_6666666_304724_peg_2234.
- H+ + Phosphate + Cis-tetradec-7-enoyl-[acyl-carrier protein] (n-C14:1) → Acyl carrier protein + Tetradecanoyl-phosphate (n-C14:1) in the cytosol. Acyl-(acyl carrier protein):phosphate acyltransferase (C14:1), encoded by SEED_fig_6666666_304724_peg_1070 or (SEED_fig_6666666_304724_peg_1070 and SEED_fig_6666666_304724_peg_1073).
- Glycerol 3-phosphate + Tetradecanoyl-phosphate (n-C14:1) → 1-tetradec-7-enoyl-sn-glycerol 3-phosphate + H+ + Phosphate in the cytosol. Acyl-phosphate:glycerol-3-phosphate acyltransferase (C14:1), encoded by SEED_fig_6666666_304724_peg_460.
- 1-tetradec-7-enoyl-sn-glycerol 3-phosphate + Cis-tetradec-7-enoyl-[acyl-carrier protein] (n-C14:1) → Acyl carrier protein + 1,2-ditetradec-7-enoyl-sn-glycerol 3-phosphate in the cytosol. 1-tetradec-7-enoyl-sn-glycerol 3-phosphate O-acyltransferase (n-C14:1) (EC 2.3.1.51), encoded by SEED_fig_6666666_304724_peg_1892.
- CTP + H+ + 1,2-ditetradec-7-enoyl-sn-glycerol 3-phosphate → CDP-1,2-ditetradec-7-enoylglycerol + Diphosphate in the cytosol. CDP-diacylglycerol synthetase (n-C14:1) (EC 2.7.7.41), encoded by SEED_fig_6666666_304724_peg_1891.
- CDP-1,2-ditetradec-7-enoylglycerol + Glycerol 3-phosphate → CMP + H+ + Phosphatidylglycerophosphate (ditetradec-7-enoyl, n-C14:1) in the cytosol. Phosphatidylglycerol synthase (n-C14:1), encoded by SEED_fig_6666666_304724_peg_1101.
- H2O + Phosphatidylglycerophosphate (ditetradec-7-enoyl, n-C14:1) → Phosphatidylglycerol (ditetradec-7-enoyl, n-C14:1) + Phosphate in the cytosol. Phosphatidylglycerol phosphate phosphatase (n-C14:1), encoded by SEED_fig_6666666_304724_peg_1270.
- H2O + Tetradecanoyl-phosphate (n-C14:1) → 2 H+ + Phosphate + Tetradecenoate (n-C14:1) in the cytosol. Acylphosphatase (C14:1), encoded by SEED_fig_6666666_304724_peg_3756.
- 2-Acyl-sn-glycero-3-phosphoethanolamine (n-C14:1) + ATP + Tetradecenoate (n-C14:1) → AMP + Phosphatidylethanolamine (ditetradec-7-enoyl, n-C14:1) + Diphosphate in the cytosol. 2-acyl-glycerophospho-ethanolamine acyltransferase (n-C14:1), encoded by SEED_fig_6666666_304724_peg_2234.
- 2-Acyl-sn-glycero-3-phosphoglycerol (n-C14:1) + ATP + Tetradecenoate (n-C14:1) → AMP + Phosphatidylglycerol (ditetradec-7-enoyl, n-C14:1) + Diphosphate in the cytosol. 2-acyl-glycerophospho-glycerol acyltransferase (n-C14:1), encoded by SEED_fig_6666666_304724_peg_2234.
- H+ + Palmitoyl-ACP (n-C16:0ACP) + Phosphate → Acyl carrier protein + Hexadecanoyl-phosphate (n-C16:0) in the cytosol. Acyl-(acyl carrier protein):phosphate acyltransferase (C16:0), encoded by SEED_fig_6666666_304724_peg_1070 or (SEED_fig_6666666_304724_peg_1070 and SEED_fig_6666666_304724_peg_1073).
- Glycerol 3-phosphate + Hexadecanoyl-phosphate (n-C16:0) → 1-hexadecanoyl-sn-glycerol 3-phosphate + H+ + Phosphate in the cytosol. Acyl-phosphate:glycerol-3-phosphate acyltransferase (C16:0), encoded by SEED_fig_6666666_304724_peg_460.
- 1-hexadecanoyl-sn-glycerol 3-phosphate + Palmitoyl-ACP (n-C16:0ACP) → Acyl carrier protein + 1,2-dihexadecanoyl-sn-glycerol 3-phosphate in the cytosol. 1-hexadecanoyl-sn-glycerol 3-phosphate O-acyltransferase (n-C16:0) (EC 2.3.1.51), encoded by SEED_fig_6666666_304724_peg_1892 or SEED_fig_6666666_304724_peg_2421 or SEED_fig_6666666_304724_peg_2999.
- CTP + H+ + 1,2-dihexadecanoyl-sn-glycerol 3-phosphate → CDP-1,2-dihexadecanoylglycerol + Diphosphate in the cytosol. CDP-diacylglycerol synthetase (n-C16:0) (EC 2.7.7.41), encoded by SEED_fig_6666666_304724_peg_1891 or SEED_fig_6666666_304724_peg_3987.
- CDP-1,2-dihexadecanoylglycerol + Myo-Inositol → CMP + H+ + Phosphatidyl 1D myo inositol in the cytosol. CDPPT160, no gene assigned.
- CDP-1,2-dihexadecanoylglycerol + Glycerol 3-phosphate → CMP + H+ + Phosphatidylglycerophosphate (dihexadecanoyl, n-C16:0) in the cytosol. Phosphatidylglycerol synthase (n-C16:0) (EC 2.7.8.5), encoded by SEED_fig_6666666_304724_peg_1101.
- H2O + Phosphatidylglycerophosphate (dihexadecanoyl, n-C16:0) → Phosphatidylglycerol (dihexadecanoyl, n-C16:0) + Phosphate in the cytosol. Phosphatidylglycerol phosphate phosphatase (n-C16:0) (EC 3.1.3.27), encoded by SEED_fig_6666666_304724_peg_1270.
- CDP-1,2-dihexadecanoylglycerol + L-Serine → CMP + H+ + Phosphatidylserine (dihexadecanoyl, n-C16:0) in the cytosol. Phosphatidylserine syntase (n-C16:0) (EC 2.7.8.8), encoded by SEED_fig_6666666_304724_peg_2811.
- H+ + Phosphatidylserine (dihexadecanoyl, n-C16:0) → CO2 + Phosphatidylethanolamine (dihexadecanoyl, n-C16:0) in the cytosol. Phosphatidylserine decarboxylase (n-C16:0) (EC 4.1.1.65), encoded by SEED_fig_6666666_304724_peg_123.
- H2O + Hexadecanoyl-phosphate (n-C16:0) → 2 H+ + Hexadecanoate (n-C16:0) + Phosphate in the cytosol. Acylphosphatase (C16:0), encoded by SEED_fig_6666666_304724_peg_3756.
- 2-Acyl-sn-glycero-3-phosphoethanolamine (n-C16:0) + ATP + Hexadecanoate (n-C16:0) → AMP + Phosphatidylethanolamine (dihexadecanoyl, n-C16:0) + Diphosphate in the cytosol. 2-acyl-glycerophospho-ethanolamine acyltransferase (n-C16:0) (EC 2.3.1.40), encoded by SEED_fig_6666666_304724_peg_2234.
- 2-Acyl-sn-glycero-3-phosphoglycerol (n-C16:0) + ATP + Hexadecanoate (n-C16:0) → AMP + Phosphatidylglycerol (dihexadecanoyl, n-C16:0) + Diphosphate in the cytosol. 2-acyl-glycerophospho-glycerol acyltransferase (n-C16:0), encoded by SEED_fig_6666666_304724_peg_2234.
- H+ + Cis-hexadec-9-enoyl-[acyl-carrier protein] (n-C16:1) + Phosphate → Acyl carrier protein + Hexadecanoyl-phosphate (n-C16:1) in the cytosol. Acyl-(acyl carrier protein):phosphate acyltransferase (C16:1), encoded by SEED_fig_6666666_304724_peg_1070 or (SEED_fig_6666666_304724_peg_1070 and SEED_fig_6666666_304724_peg_1073).
- Glycerol 3-phosphate + Hexadecanoyl-phosphate (n-C16:1) → 1-hexadec-9-enoyl-sn-glycerol 3-phosphate + H+ + Phosphate in the cytosol. Acyl-phosphate:glycerol-3-phosphate acyltransferase (C16:1), encoded by SEED_fig_6666666_304724_peg_460.
- 1-hexadec-9-enoyl-sn-glycerol 3-phosphate + Cis-hexadec-9-enoyl-[acyl-carrier protein] (n-C16:1) → Acyl carrier protein + 1,2-dihexadec-9-enoyl-sn-glycerol 3-phosphate in the cytosol. 1-hexadec-7-enoyl-sn-glycerol 3-phosphate O-acyltransferase (n-C16:1) (EC 2.3.1.51), encoded by SEED_fig_6666666_304724_peg_1892.
- CTP + H+ + 1,2-dihexadec-9-enoyl-sn-glycerol 3-phosphate → CDP-1,2-dihexadec-9-enoylglycerol + Diphosphate in the cytosol. CDP-diacylglycerol synthetase (n-C16:1) (EC 2.7.7.41), encoded by SEED_fig_6666666_304724_peg_1891 or SEED_fig_6666666_304724_peg_3987.
- CDP-1,2-dihexadec-9-enoylglycerol + Glycerol 3-phosphate → CMP + H+ + Phosphatidylglycerophosphate (dihexadec-9-enoyl, n-C16:1) in the cytosol. Phosphatidylglycerol synthase (n-C16:1) (EC 2.7.8.5), encoded by SEED_fig_6666666_304724_peg_1101.
- H2O + Phosphatidylglycerophosphate (dihexadec-9-enoyl, n-C16:1) → Phosphatidylglycerol (dihexadec-9-enoyl, n-C16:1) + Phosphate in the cytosol. Phosphatidylglycerol phosphate phosphatase (n-C16:1) (EC 3.1.3.27), encoded by SEED_fig_6666666_304724_peg_1270.
- CDP-1,2-dihexadec-9-enoylglycerol + L-Serine → CMP + H+ + Phosphatidylserine (dihexadec-9-enoyl, n-C16:1) in the cytosol. Phosphatidylserine syntase (n-C16:1) (EC 2.7.8.8), encoded by SEED_fig_6666666_304724_peg_2811.
- H+ + Phosphatidylserine (dihexadec-9-enoyl, n-C16:1) → CO2 + Phosphatidylethanolamine (dihexadec-9enoyl, n-C16:1) in the cytosol. Phosphatidylserine decarboxylase (n-C16:1) (EC 4.1.1.65), encoded by SEED_fig_6666666_304724_peg_123.
- H2O + Hexadecanoyl-phosphate (n-C16:1) → 2 H+ + Hexadecenoate (n-C16:1) + Phosphate in the cytosol. Acylphosphatase (C16:1), encoded by SEED_fig_6666666_304724_peg_3756.
- 2-Acyl-sn-glycero-3-phosphoethanolamine (n-C16:1) + ATP + Hexadecenoate (n-C16:1) → AMP + Phosphatidylethanolamine (dihexadec-9enoyl, n-C16:1) + Diphosphate in the cytosol. 2-acyl-glycerophospho-ethanolamine acyltransferase (n-C16:1), encoded by SEED_fig_6666666_304724_peg_2234.
- 2-Acyl-sn-glycero-3-phosphoglycerol (n-C16:1) + ATP + Hexadecenoate (n-C16:1) → AMP + Phosphatidylglycerol (dihexadec-9-enoyl, n-C16:1) + Diphosphate in the cytosol. 2-acyl-glycerophospho-glycerol acyltransferase (n-C16:1), encoded by SEED_fig_6666666_304724_peg_2234.
- H+ + Octadecanoyl-ACP (n-C18:0ACP) + Phosphate → Acyl carrier protein + Octadecanoyl-phosphate (n-C18:0) in the cytosol. Acyl-(acyl carrier protein):phosphate acyltransferase (C18:0), encoded by SEED_fig_6666666_304724_peg_1070 or (SEED_fig_6666666_304724_peg_1070 and SEED_fig_6666666_304724_peg_1073).
- Glycerol 3-phosphate + Octadecanoyl-phosphate (n-C18:0) → 1-octadecanoyl-sn-glycerol 3-phosphate + H+ + Phosphate in the cytosol. Acyl-phosphate:glycerol-3-phosphate acyltransferase (C18:0), encoded by SEED_fig_6666666_304724_peg_460.
- 1-octadecanoyl-sn-glycerol 3-phosphate + Octadecanoyl-ACP (n-C18:0ACP) → Acyl carrier protein + 1,2-dioctadecanoyl-sn-glycerol 3-phosphate in the cytosol. 1-octadecanoyl-sn-glycerol 3-phosphate O-acyltransferase (n-C18:0) (EC 2.3.1.51), encoded by SEED_fig_6666666_304724_peg_1892.
- CTP + H+ + 1,2-dioctadecanoyl-sn-glycerol 3-phosphate → CDP-1,2-dioctadecanoylglycerol + Diphosphate in the cytosol. CDP-diacylglycerol synthetase (n-C18:0) (EC 2.7.7.41), encoded by SEED_fig_6666666_304724_peg_1891 or SEED_fig_6666666_304724_peg_3987.
- CDP-1,2-dioctadecanoylglycerol + Glycerol 3-phosphate → CMP + H+ + Phosphatidylglycerophosphate (dioctadecanoyl, n-C18:0) in the cytosol. Phosphatidylglycerol synthase (n-C18:0) (EC 2.7.8.5), encoded by SEED_fig_6666666_304724_peg_1101.
- H2O + Phosphatidylglycerophosphate (dioctadecanoyl, n-C18:0) → Phosphatidylglycerol (dioctadecanoyl, n-C18:0) + Phosphate in the cytosol. Phosphatidylglycerol phosphate phosphatase (n-C18:0) (EC 3.1.3.27), encoded by SEED_fig_6666666_304724_peg_1270.
- CDP-1,2-dioctadecanoylglycerol + L-Serine → CMP + H+ + Phosphatidylserine (dioctadecanoyl, n-C18:0) in the cytosol. Phosphatidylserine syntase (n-C18:0) (EC 2.7.8.8), encoded by SEED_fig_6666666_304724_peg_2811.
- H+ + Phosphatidylserine (dioctadecanoyl, n-C18:0) → CO2 + Phosphatidylethanolamine (dioctadecanoyl, n-C18:0) in the cytosol. Phosphatidylserine decarboxylase (n-C18:0) (EC 4.1.1.65), encoded by SEED_fig_6666666_304724_peg_123.
- H2O + 1,2-dioctadecanoyl-sn-glycerol 3-phosphate → 1,2-Diacyl-sn-glycerol (dioctadecanoyl, n-C18:0) + Phosphate in the cytosol. Phosphatidate phosphatase (n-C18:0), no gene assigned.
- 1,2-Diacyl-sn-glycerol (dioctadecanoyl, n-C18:0) + ATP → ADP + H+ + 1,2-dioctadecanoyl-sn-glycerol 3-phosphate in the cytosol. Diacylglycerol kinase (n-C18:0), encoded by SEED_fig_6666666_304724_peg_3374.
- H2O + Octadecanoyl-phosphate (n-C18:0) → 2 H+ + Octadecanoate (n-C18:0) + Phosphate in the cytosol. Acylphosphatase (C18:0), encoded by SEED_fig_6666666_304724_peg_3756.
- 2-Acyl-sn-glycero-3-phosphoethanolamine (n-C18:0) + ATP + Octadecanoate (n-C18:0) → AMP + Phosphatidylethanolamine (dioctadecanoyl, n-C18:0) + Diphosphate in the cytosol. 2-acyl-glycerophospho-ethanolamine acyltransferase (n-C18:0) (EC 2.3.1.40), encoded by SEED_fig_6666666_304724_peg_2234.
- 2-Acyl-sn-glycero-3-phosphoglycerol (n-C18:0) + ATP + Octadecanoate (n-C18:0) → AMP + Phosphatidylglycerol (dioctadecanoyl, n-C18:0) + Diphosphate in the cytosol. 2-acyl-glycerophospho-glycerol acyltransferase (n-C18:0), encoded by SEED_fig_6666666_304724_peg_2234.
- H+ + Cis-octadec-11-enoyl-[acyl-carrier protein] (n-C18:1) + Phosphate → Acyl carrier protein + Octadecanoyl-phosphate (n-C18:1) in the cytosol. Acyl-(acyl carrier protein):phosphate acyltransferase (C18:1), encoded by SEED_fig_6666666_304724_peg_1070 or (SEED_fig_6666666_304724_peg_1070 and SEED_fig_6666666_304724_peg_1073).
- Glycerol 3-phosphate + Octadecanoyl-phosphate (n-C18:1) → 1-octadec-11-enoyl-sn-glycerol 3-phosphate + H+ + Phosphate in the cytosol. Acyl-phosphate:glycerol-3-phosphate acyltransferase (C18:1), encoded by SEED_fig_6666666_304724_peg_460.
- 1-octadec-11-enoyl-sn-glycerol 3-phosphate + Cis-octadec-11-enoyl-[acyl-carrier protein] (n-C18:1) → Acyl carrier protein + 1,2-dioctadec-11-enoyl-sn-glycerol 3-phosphate in the cytosol. 1-octadec-7-enoyl-sn-glycerol 3-phosphate O-acyltransferase (n-C18:1) (EC 2.3.1.51), encoded by SEED_fig_6666666_304724_peg_1892.
- CTP + H+ + 1,2-dioctadec-11-enoyl-sn-glycerol 3-phosphate → CDP-1,2-dioctadec-11-enoylglycerol + Diphosphate in the cytosol. CDP-diacylglycerol synthetase (n-C18:1) (EC 2.7.7.41), encoded by SEED_fig_6666666_304724_peg_1891 or SEED_fig_6666666_304724_peg_3987.
- CDP-1,2-dioctadec-11-enoylglycerol + Glycerol 3-phosphate → CMP + H+ + Phosphatidylglycerophosphate (dioctadec-11-enoyl, n-C18:1) in the cytosol. Phosphatidylglycerol synthase (n-C18:1) (EC 2.7.8.5), encoded by SEED_fig_6666666_304724_peg_1101.
- H2O + Phosphatidylglycerophosphate (dioctadec-11-enoyl, n-C18:1) → Phosphatidylglycerol (dioctadec-11-enoyl, n-C18:1) + Phosphate in the cytosol. Phosphatidylglycerol phosphate phosphatase (n-C18:1) (EC 3.1.3.27), encoded by SEED_fig_6666666_304724_peg_1270.
- CDP-1,2-dioctadec-11-enoylglycerol + L-Serine → CMP + H+ + Phosphatidylserine (dioctadec-11-enoyl, n-C18:1) in the cytosol. Phosphatidylserine syntase (n-C18:1) (EC 2.7.8.8), encoded by SEED_fig_6666666_304724_peg_2811.
- H+ + Phosphatidylserine (dioctadec-11-enoyl, n-C18:1) → CO2 + Phosphatidylethanolamine (dioctadec-11-enoyl, n-C18:1) in the cytosol. Phosphatidylserine decarboxylase (n-C18:1) (EC 4.1.1.65), encoded by SEED_fig_6666666_304724_peg_123.
- H2O + Octadecanoyl-phosphate (n-C18:1) → 2 H+ + Octadecenoate (n-C18:1) + Phosphate in the cytosol. Acylphosphatase (C18:1), encoded by SEED_fig_6666666_304724_peg_3756.
- 2-Acyl-sn-glycero-3-phosphoethanolamine (n-C18:1) + ATP + Octadecenoate (n-C18:1) → AMP + Phosphatidylethanolamine (dioctadec-11-enoyl, n-C18:1) + Diphosphate in the cytosol. 2-acyl-glycerophospho-ethanolamine acyltransferase (n-C18:1), encoded by SEED_fig_6666666_304724_peg_2234.
- 2-Acyl-sn-glycero-3-phosphoglycerol (n-C18:1) + ATP + Octadecenoate (n-C18:1) → AMP + Phosphatidylglycerol (dioctadec-11-enoyl, n-C18:1) + Diphosphate in the cytosol. 2-acyl-glycerophospho-glycerol acyltransferase (n-C18:1), encoded by SEED_fig_6666666_304724_peg_2234.
- 1,2-Diacyl-sn-glycerol (ditetradec-7-enoyl, n-C14:1) + ATP → ADP + H+ + 1,2-ditetradec-7-enoyl-sn-glycerol 3-phosphate in the cytosol. Diacylglycerol kinase (n-C14:1), encoded by SEED_fig_6666666_304724_peg_3374.
- 1,2-Diacyl-sn-glycerol (dihexadecanoyl, n-C16:0) + ATP → ADP + H+ + 1,2-dihexadecanoyl-sn-glycerol 3-phosphate in the cytosol. Diacylglycerol kinase (n-C16:0) (EC 2.7.1.107), encoded by SEED_fig_6666666_304724_peg_3374.
- 1,2-Diacyl-sn-glycerol (dihexadec-9-enoyl, n-C16:1) + ATP → ADP + H+ + 1,2-dihexadec-9-enoyl-sn-glycerol 3-phosphate in the cytosol. Diacylglycerol kinase (n-C16:1), encoded by SEED_fig_6666666_304724_peg_3374.
- 1,2-Diacyl-sn-glycerol (dioctadec-11-enoyl, n-C18:1) + ATP → ADP + H+ + 1,2-dioctadec-11-enoyl-sn-glycerol 3-phosphate in the cytosol. Diacylglycerol kinase (n-C18:1), encoded by SEED_fig_6666666_304724_peg_3374.
- Sn-Glycero-3-phosphocholine + H2O → Choline + Glycerol 3-phosphate + H+ in the cytosol. Glycerophosphodiester phosphodiesterase (Glycerophosphocholine) (EC 3.1.4.46), encoded by SEED_fig_6666666_304724_peg_2265.
- Dodecanoyl-ACP (n-C12:0ACP) + Glycerol 3-phosphate → 1-dodecanoyl-sn-glycerol 3-phosphate + Acyl carrier protein in the cytosol. Glycerol-3-phosphate acyltransferase (C12:0) (EC 2.3.1.15), encoded by SEED_fig_6666666_304724_peg_1073.
- Glycerol 3-phosphate + Myristoyl-ACP (n-C14:0ACP) → 1-tetradecanoyl-sn-glycerol 3-phosphate + Acyl carrier protein in the cytosol. Glycerol-3-phosphate acyltransferase (C14:0) (EC 2.3.1.15), encoded by SEED_fig_6666666_304724_peg_1073.
- Glycerol 3-phosphate + Cis-tetradec-7-enoyl-[acyl-carrier protein] (n-C14:1) → 1-tetradec-7-enoyl-sn-glycerol 3-phosphate + Acyl carrier protein in the cytosol. Glycerol-3-phosphate acyltransferase (C14:1) (EC 2.3.1.15), encoded by SEED_fig_6666666_304724_peg_1073.
- Glycerol 3-phosphate + Palmitoyl-ACP (n-C16:0ACP) → 1-hexadecanoyl-sn-glycerol 3-phosphate + Acyl carrier protein in the cytosol. Glycerol-3-phosphate acyltransferase (C16:0) (EC 2.3.1.15), encoded by SEED_fig_6666666_304724_peg_1073.
- Glycerol 3-phosphate + Cis-hexadec-9-enoyl-[acyl-carrier protein] (n-C16:1) → 1-hexadec-9-enoyl-sn-glycerol 3-phosphate + Acyl carrier protein in the cytosol. Glycerol-3-phosphate acyltransferase (C16:1) (EC 2.3.1.15), encoded by SEED_fig_6666666_304724_peg_1073.
- Glycerol 3-phosphate + Octadecanoyl-ACP (n-C18:0ACP) → 1-octadecanoyl-sn-glycerol 3-phosphate + Acyl carrier protein in the cytosol. Glycerol-3-phosphate acyltransferase (C18:0) (EC 2.3.1.15), encoded by SEED_fig_6666666_304724_peg_1073.
- Glycerol 3-phosphate + Cis-octadec-11-enoyl-[acyl-carrier protein] (n-C18:1) → 1-octadec-11-enoyl-sn-glycerol 3-phosphate + Acyl carrier protein in the cytosol. Glycerol-3-phosphate acyltransferase (C18:1) (EC 2.3.1.15), encoded by SEED_fig_6666666_304724_peg_1073.
- Glycerol 3-phosphate + NAD+ ⇌ Dihydroxyacetone phosphate + H+ + NADH in the cytosol. Glycerol-3-phosphate dehydrogenase (NAD) (EC 1.1.1.94), encoded by SEED_fig_6666666_304724_peg_3548.
- Sn-Glycero-3-phosphoethanolamine + H2O → Ethanolamine + Glycerol 3-phosphate + H+ in the cytosol. Glycerophosphodiester phosphodiesterase (Glycerophosphoethanolamine) (EC 3.1.4.46), encoded by SEED_fig_6666666_304724_peg_2265.
- Glycerophosphoserine + H2O → Glycerol 3-phosphate + H+ + L-Serine in the cytosol. Glycerophosphodiester phosphodiesterase (Glycerophosphoserine) (EC 3.1.4.46), encoded by SEED_fig_6666666_304724_peg_2265.
- Glycerophosphoglycerol + H2O → Glycerol + Glycerol 3-phosphate + H+ in the cytosol. Glycerophosphodiester phosphodiesterase (Glycerophosphoglycerol) (EC 3.1.4.46), encoded by SEED_fig_6666666_304724_peg_2265.
- Sn-Glycero-3-phospho-1-inositol + H2O → Glycerol 3-phosphate + H+ + Myo-Inositol in the cytosol. Glycerophosphodiester phosphodiesterase (Glycerophosphoinositol) (EC 3.1.4.44), encoded by SEED_fig_6666666_304724_peg_2265.
- H2O + 1,2-ditetradec-7-enoyl-sn-glycerol 3-phosphate → 1,2-Diacyl-sn-glycerol (ditetradec-7-enoyl, n-C14:1) + Phosphate in the periplasm. Phosphatidate phosphatase (periplasmic, n-C14:1), no gene assigned.
- H2O + Phosphatidylglycerophosphate (didodecanoyl, n-C12:0) → Phosphatidylglycerol (didodecanoyl, n-C12:0) + Phosphate in the periplasm. Phosphatidylglycerol phosphate phosphatase (periplasm, n-C14:0) (EC 3.1.3.27), encoded by SEED_fig_6666666_304724_peg_1270.
- H2O + Phosphatidylglycerol (didodecanoyl, n-C12:0) → 2-Acyl-sn-glycero-3-phosphoglycerol (n-C12:0) + Dodecanoate (n-C12:0) + H+ in the periplasm. Phospholipase A1 (phosphatidylglycerol, n-C12:0) (periplasm), no gene assigned.
- H2O + Phosphatidylglycerol (didodecanoyl, n-C12:0) → 1-Acyl-sn-glycero-3-phosphoglycerol (n-C12:0) + Dodecanoate (n-C12:0) + H+ in the periplasm. Phospholipase A2 (phosphatidylglycerol, n-C12:0) (periplasm), no gene assigned.
- 1-Acyl-sn-glycero-3-phosphoglycerol (n-C12:0) + H2O → Dodecanoate (n-C12:0) + Glycerophosphoglycerol + H+ in the periplasm. Lysophospholipase L1 (2-acylglycerophosphoglycerol, n-C12:0) (periplasm), encoded by SEED_fig_6666666_304724_peg_2366.
- H2O + Phosphatidylglycerophosphate (ditetradecanoyl, n-C14:0) → Phosphatidylglycerol (ditetradecanoyl, n-C14:0) + Phosphate in the periplasm. Phosphatidylglycerol phosphate phosphatase (periplasm, n-C14:0), encoded by SEED_fig_6666666_304724_peg_1270.
- H2O + Phosphatidylglycerol (ditetradecanoyl, n-C14:0) → 2-Acyl-sn-glycero-3-phosphoglycerol (n-C14:0) + H+ + Tetradecanoate (n-C14:0) in the periplasm. Phospholipase A1 (phosphatidylglycerol, n-C14:0) (periplasm), no gene assigned.
- H2O + Phosphatidylglycerol (ditetradecanoyl, n-C14:0) → 1-Acyl-sn-glycero-3-phosphoglycerol (n-C14:0) + H+ + Tetradecanoate (n-C14:0) in the periplasm. Phospholipase A2 (phosphatidylglycerol, n-C14:0) (periplasm), no gene assigned.
- 1-Acyl-sn-glycero-3-phosphoglycerol (n-C14:0) + H2O → Glycerophosphoglycerol + H+ + Tetradecanoate (n-C14:0) in the periplasm. Lysophospholipase L1 (2-acylglycerophosphoglycerol, n-C14:0) (periplasm), encoded by SEED_fig_6666666_304724_peg_2366.
- H2O + Phosphatidylglycerophosphate (ditetradec-7-enoyl, n-C14:1) → Phosphatidylglycerol (ditetradec-7-enoyl, n-C14:1) + Phosphate in the periplasm. Phosphatidylglycerol phosphate phosphatase (periplasm, n-C14:1), encoded by SEED_fig_6666666_304724_peg_1270.
- H2O + Phosphatidylglycerol (ditetradec-7-enoyl, n-C14:1) → 2-Acyl-sn-glycero-3-phosphoglycerol (n-C14:1) + H+ + Tetradecenoate (n-C14:1) in the periplasm. Phospholipase A1 (phosphatidylglycerol, n-C14:1) (periplasm), no gene assigned.
- H2O + Phosphatidylglycerol (ditetradec-7-enoyl, n-C14:1) → 1-Acyl-sn-glycero-3-phosphoglycerol (n-C14:1) + H+ + Tetradecenoate (n-C14:1) in the periplasm. Phospholipase A2 (phosphatidylglycerol, n-C14:1) (periplasm), no gene assigned.
- 1-Acyl-sn-glycero-3-phosphoglycerol (n-C14:1) + H2O → Glycerophosphoglycerol + H+ + Tetradecenoate (n-C14:1) in the periplasm. Lysophospholipase L1 (2-acylglycerophosphoglycerol, n-C14:1) (periplasm), encoded by SEED_fig_6666666_304724_peg_2366.
- H2O + Phosphatidylglycerophosphate (dihexadecanoyl, n-C16:0) → Phosphatidylglycerol (dihexadecanoyl, n-C16:0) + Phosphate in the periplasm. Phosphatidylglycerol phosphate phosphatase (periplasm, n-C16:0) (EC 3.1.3.27), encoded by SEED_fig_6666666_304724_peg_1270.
- H2O + Phosphatidylglycerol (dihexadecanoyl, n-C16:0) → 2-Acyl-sn-glycero-3-phosphoglycerol (n-C16:0) + H+ + Hexadecanoate (n-C16:0) in the periplasm. Phospholipase A1 (phosphatidylglycerol, n-C16:0) (periplasm), no gene assigned.
- H2O + Phosphatidylglycerol (dihexadecanoyl, n-C16:0) → 1-Acyl-sn-glycero-3-phosphoglycerol (n-C16:0) + H+ + Hexadecanoate (n-C16:0) in the periplasm. Phospholipase A2 (phosphatidylglycerol, n-C16:0) (periplasm), no gene assigned.
- 1-Acyl-sn-glycero-3-phosphoglycerol (n-C16:0) + H2O → Glycerophosphoglycerol + H+ + Hexadecanoate (n-C16:0) in the periplasm. Lysophospholipase L1 (2-acylglycerophosphoglycerol, n-C16:0) (periplasm), encoded by SEED_fig_6666666_304724_peg_2366.
- H2O + Phosphatidylglycerophosphate (dihexadec-9-enoyl, n-C16:1) → Phosphatidylglycerol (dihexadec-9-enoyl, n-C16:1) + Phosphate in the periplasm. Phosphatidylglycerol phosphate phosphatase (periplasm, n-C16:1) (EC 3.1.3.27), encoded by SEED_fig_6666666_304724_peg_1270.
- H2O + Phosphatidylglycerol (dihexadec-9-enoyl, n-C16:1) → 2-Acyl-sn-glycero-3-phosphoglycerol (n-C16:1) + H+ + Hexadecenoate (n-C16:1) in the periplasm. Phospholipase A1 (phosphatidylglycerol, n-C16:1) (periplasm), no gene assigned.
- H2O + Phosphatidylglycerol (dihexadec-9-enoyl, n-C16:1) → 1-Acyl-sn-glycero-3-phosphoglycerol (n-C16:1) + H+ + Hexadecenoate (n-C16:1) in the periplasm. Phospholipase A2 (phosphatidylglycerol, n-C16:1) (periplasm), no gene assigned.
- 1-Acyl-sn-glycero-3-phosphoglycerol (n-C16:1) + H2O → Glycerophosphoglycerol + H+ + Hexadecenoate (n-C16:1) in the periplasm. Lysophospholipase L1 (2-acylglycerophosphoglycerol, n-C16:1) (periplasm), encoded by SEED_fig_6666666_304724_peg_2366.
- H2O + Phosphatidylglycerophosphate (dioctadecanoyl, n-C18:0) → Phosphatidylglycerol (dioctadecanoyl, n-C18:0) + Phosphate in the periplasm. Phosphatidylglycerol phosphate phosphatase (periplasm, n-C18:0) (EC 3.1.3.27), encoded by SEED_fig_6666666_304724_peg_1270.
- H2O + Phosphatidylglycerol (dioctadecanoyl, n-C18:0) → 2-Acyl-sn-glycero-3-phosphoglycerol (n-C18:0) + H+ + Octadecanoate (n-C18:0) in the periplasm. Phospholipase A1 (phosphatidylglycerol, n-C18:0) (periplasm), no gene assigned.
- H2O + Phosphatidylglycerol (dioctadecanoyl, n-C18:0) → 1-Acyl-sn-glycero-3-phosphoglycerol (n-C18:0) + H+ + Octadecanoate (n-C18:0) in the periplasm. Phospholipase A2 (phosphatidylglycerol, n-C18:0) (periplasm), no gene assigned.
- 1-Acyl-sn-glycero-3-phosphoglycerol (n-C18:0) + H2O → Glycerophosphoglycerol + H+ + Octadecanoate (n-C18:0) in the periplasm. Lysophospholipase L1 (2-acylglycerophosphoglycerol, n-C18:0) (periplasm), encoded by SEED_fig_6666666_304724_peg_2366.
- H2O + Phosphatidylglycerophosphate (dioctadec-11-enoyl, n-C18:1) → Phosphatidylglycerol (dioctadec-11-enoyl, n-C18:1) + Phosphate in the periplasm. Phosphatidylglycerol phosphate phosphatase (periplasm, n-C18:1) (EC 3.1.3.27), encoded by SEED_fig_6666666_304724_peg_1270.
- H2O + Phosphatidylglycerol (dioctadec-11-enoyl, n-C18:1) → 2-Acyl-sn-glycero-3-phosphoglycerol (n-C18:1) + H+ + Octadecenoate (n-C18:1) in the periplasm. Phospholipase A1 (phosphatidylglycerol, n-C18:1) (periplasm), no gene assigned.
- H2O + Phosphatidylglycerol (dioctadec-11-enoyl, n-C18:1) → 1-Acyl-sn-glycero-3-phosphoglycerol (n-C18:1) + H+ + Octadecenoate (n-C18:1) in the periplasm. Phospholipase A2 (phosphatidylglycerol, n-C18:1) (periplasm), no gene assigned.
- 1-Acyl-sn-glycero-3-phosphoglycerol (n-C18:1) + H2O → Glycerophosphoglycerol + H+ + Octadecenoate (n-C18:1) in the periplasm. Lysophospholipase L1 (2-acylglycerophosphoglycerol, n-C18:1) (periplasm), encoded by SEED_fig_6666666_304724_peg_2366.
- H2O + Phosphatidylethanolamine (didodecanoyl, n-C12:0) → 2-Acyl-sn-glycero-3-phosphoethanolamine (n-C12:0) + Dodecanoate (n-C12:0) + H+ in the periplasm. Phospholipase A1 (phosphatidylethanolamine, n-C12:0) (periplasm), no gene assigned.
- H2O + Phosphatidylethanolamine (ditetradecanoyl, n-C14:0) → 2-Acyl-sn-glycero-3-phosphoethanolamine (n-C14:0) + H+ + Tetradecanoate (n-C14:0) in the periplasm. Phospholipase A1 (phosphatidylethanolamine, n-C14:0) (periplasm), no gene assigned.
- H2O + Phosphatidylethanolamine (ditetradec-7-enoyl, n-C14:1) → 2-Acyl-sn-glycero-3-phosphoethanolamine (n-C14:1) + H+ + Tetradecenoate (n-C14:1) in the periplasm. Phospholipase A1 (phosphatidylethanolamine, n-C14:1) (periplasm), no gene assigned.
- H2O + Phosphatidylethanolamine (dihexadec-9enoyl, n-C16:1) → 2-Acyl-sn-glycero-3-phosphoethanolamine (n-C16:1) + H+ + Hexadecenoate (n-C16:1) in the periplasm. Phospholipase A1 (phosphatidylethanolamine, n-C16:1) (periplasm), no gene assigned.
- H2O + Phosphatidylethanolamine (dioctadec-11-enoyl, n-C18:1) → 2-Acyl-sn-glycero-3-phosphoethanolamine (n-C18:1) + H+ + Octadecenoate (n-C18:1) in the periplasm. Phospholipase A1 (phosphatidylethanolamine, n-C18:1) (periplasm), no gene assigned.
- H2O + 1,2-didodecanoyl-sn-glycerol 3-phosphate → 1-dodecanoyl-sn-glycerol 3-phosphate + Dodecanoate (n-C12:0) + H+ in the periplasm. Phospholipase A2 (phosphatidate, n-C12:0) (periplasm) (EC 3.1.1.4), no gene assigned.
- 1-dodecanoyl-sn-glycerol 3-phosphate + H2O → Dodecanoate (n-C12:0) + Glycerol 3-phosphate + H+ in the periplasm. Lysophospholipase L1 (2-acylglycerophosphotidate, n-C12:0) (periplasm) (EC 3.1.1.5), encoded by SEED_fig_6666666_304724_peg_2366.
- H2O + 1,2-ditetradecanoyl-sn-glycerol 3-phosphate → 1-tetradecanoyl-sn-glycerol 3-phosphate + H+ + Tetradecanoate (n-C14:0) in the periplasm. Phospholipase A2 (phosphatidate, n-C14:0) (periplasm) (EC 3.1.1.4), no gene assigned.
- 1-tetradecanoyl-sn-glycerol 3-phosphate + H2O → Glycerol 3-phosphate + H+ + Tetradecanoate (n-C14:0) in the periplasm. Lysophospholipase L1 (2-acylglycerophosphotidate, n-C14:0) (periplasm) (EC 3.1.1.5), encoded by SEED_fig_6666666_304724_peg_2366.
- H2O + 1,2-dihexadecanoyl-sn-glycerol 3-phosphate → 1-hexadecanoyl-sn-glycerol 3-phosphate + H+ + Hexadecanoate (n-C16:0) in the periplasm. Phospholipase A2 (phosphatidate, n-C16:0) (periplasm) (EC 3.1.1.4), no gene assigned.
- 1-hexadecanoyl-sn-glycerol 3-phosphate + H2O → Glycerol 3-phosphate + H+ + Hexadecanoate (n-C16:0) in the periplasm. Lysophospholipase L1 (2-acylglycerophosphotidate, n-C16:0) (periplasm) (EC 3.1.1.5), encoded by SEED_fig_6666666_304724_peg_2366.
- H2O + 1,2-dihexadec-9-enoyl-sn-glycerol 3-phosphate → 1-hexadec-9-enoyl-sn-glycerol 3-phosphate + H+ + Hexadecenoate (n-C16:1) in the periplasm. Phospholipase A2 (phosphatidate, n-C16:1) (periplasm), no gene assigned.
- 1-hexadec-9-enoyl-sn-glycerol 3-phosphate + H2O → Glycerol 3-phosphate + H+ + Hexadecenoate (n-C16:1) in the periplasm. Lysophospholipase L1 (2-acylglycerophosphotidate, n-C16:1) (periplasm), encoded by SEED_fig_6666666_304724_peg_2366.
- H2O + 1,2-dioctadecanoyl-sn-glycerol 3-phosphate → 1-octadecanoyl-sn-glycerol 3-phosphate + H+ + Octadecanoate (n-C18:0) in the periplasm. Phospholipase A2 (phosphatidate, n-C18:0) (periplasm) (EC 3.1.1.4), no gene assigned.
- 1-octadecanoyl-sn-glycerol 3-phosphate + H2O → Glycerol 3-phosphate + H+ + Octadecanoate (n-C18:0) in the periplasm. Lysophospholipase L1 (2-acylglycerophosphotidate, n-C18:0) (periplasm) (EC 3.1.1.5), encoded by SEED_fig_6666666_304724_peg_2366.
- H2O + 1,2-dioctadec-11-enoyl-sn-glycerol 3-phosphate → 1-octadec-11-enoyl-sn-glycerol 3-phosphate + H+ + Octadecenoate (n-C18:1) in the periplasm. Phospholipase A2 (phosphatidate, n-C18:1) (periplasm), no gene assigned.
- 1-octadec-11-enoyl-sn-glycerol 3-phosphate + H2O → Glycerol 3-phosphate + H+ + Octadecenoate (n-C18:1) in the periplasm. Lysophospholipase L1 (2-acylglycerophosphotidate, n-C18:1) (periplasm), encoded by SEED_fig_6666666_304724_peg_2366.
- H2O + Phosphatidylethanolamine (didodecanoyl, n-C12:0) → 1-Acyl-sn-glycero-3-phosphoethanolamine (n-C12:0) + Dodecanoate (n-C12:0) + H+ in the periplasm. Phospholipase A2 (phosphatidylethanolamine, n-C12:0) (periplasm), no gene assigned.
- 1-Acyl-sn-glycero-3-phosphoethanolamine (n-C12:0) + H2O → Dodecanoate (n-C12:0) + Sn-Glycero-3-phosphoethanolamine + H+ in the periplasm. Lysophospholipase L1 (2-acylglycerophosphoethanolamine, n-C12:0) (periplasm), encoded by SEED_fig_6666666_304724_peg_2366.
- H2O + Phosphatidylethanolamine (dihexadecanoyl, n-C16:0) → 1-Acyl-sn-glycero-3-phosphoethanolamine (n-C16:0) + H+ + Hexadecanoate (n-C16:0) in the periplasm. Phospholipase A2 (phosphatidylethanolamine, n-C16:0) (periplasm), no gene assigned.
- 1-Acyl-sn-glycero-3-phosphoethanolamine (n-C16:0) + H2O → Sn-Glycero-3-phosphoethanolamine + H+ + Hexadecanoate (n-C16:0) in the periplasm. Lysophospholipase L1 (2-acylglycerophosphoethanolamine, n-C16:0) (periplasm), encoded by SEED_fig_6666666_304724_peg_2366.
- H2O + Phosphatidylethanolamine (dioctadecanoyl, n-C18:0) → 1-Acyl-sn-glycero-3-phosphoethanolamine (n-C18:0) + H+ + Octadecanoate (n-C18:0) in the periplasm. Phospholipase A2 (phosphatidylethanolamine, n-C18:0) (periplasm), no gene assigned.
- 1-Acyl-sn-glycero-3-phosphoethanolamine (n-C18:0) + H2O → Sn-Glycero-3-phosphoethanolamine + H+ + Octadecanoate (n-C18:0) in the periplasm. Lysophospholipase L1 (2-acylglycerophosphoethanolamine, n-C18:0) (periplasm), encoded by SEED_fig_6666666_304724_peg_2366.